superpathway of heme b biosynthesis from uroporphyrinogen-III in Citrobacter youngae
Subsystem of Citrobacter_youngae_Metacyc (JunGeng/Microbiota-D3), a genome-scale metabolic model of Citrobacter youngae. It holds 4 reactions and 6 genes.

1. uroporphyrinogen-III decarboxylase;uroporphyrinogen decarboxylase;uroporphyrinogen III decarboxylase (UROGENDECARBOX-RXN), EC 4.1.1.37
   4 H+ + uroporphyrinogen-III => 4 CO2 + coproporphyrinogen III  (system)
   Genes: hemE [WP_057064651.1]

2. coproporphyrinogen III oxidase;coproporphyrinogen-III oxidase (RXN0-1461), EC 1.3.3.3
   coproporphyrinogen III + oxygen + 2 H+ => 2 CO2 + protoporphyrinogen IX + 2 H2O  (system)
   Genes: WP_124021391.1

3. protoporphyrinogen oxidase;protoporphyrinogen IX oxidase (PROTOPORGENOXI-RXN), EC 1.3.3.4
   3 oxygen + protoporphyrinogen IX => 3 hydrogen peroxide + protoporphyrin IX  (system)
   Genes: WP_005133225.1

4. protoporphyrin ferrochelatase;deferrochelatase (PROTOHEMEFERROCHELAT-RXN), EC 4.99.1.1
   ferroheme b + 2 H+ <=> Fe2+ + protoporphyrin IX  (system)
   Genes: WP_003838547.1 or WP_048212075.1 or WP_124021519.1

Genes: WP_124021391.1, hemE, WP_005133225.1, WP_003838547.1, WP_048212075.1, WP_124021519.1